One subsystem of AGORA2 Bifidobacterium stercoris DSM 24849, a genome-scale metabolic model of Bifidobacterium stercoris DSM 24849, version 2.01: 12 reactions and 11 genes.

- D-Erythrose 4-phosphate + H2O + Phosphoenolpyruvate → 2-Dehydro-3-deoxy-D-arabino-heptonate 7-phosphate + phosphate in the cytosol. 3-deoxy-D-arabino-heptulosonate 7-phosphate synthetase (EC 4.1.2.15), encoded by unknown genes and (g.239977.CDS.1951 or g.239977.CDS.1833).
- 2-Dehydro-3-deoxy-D-arabino-heptonate 7-phosphate → 3-Dehydroquinate + phosphate in the cytosol. 3-dehydroquinate synthase (EC 4.2.3.4), encoded by g.239977.CDS.328.
- 3-Dehydroquinate → 3-Dehydroshikimate + H2O in the cytosol. 3-dehydroquinate dehydratase, irreversible (EC 4.2.1.10), encoded by g.239977.CDS.449.
- 3-Dehydroshikimate + H+ + NADPH ⇌ NADP+ + Shikimate in the cytosol. shikimate dehydrogenase (EC 1.1.1.25), encoded by g.239977.CDS.594.
- ATP + Shikimate → ADP + H+ + Shikimate 5-phosphate in the cytosol. shikimate kinase (EC 2.7.1.71), encoded by g.239977.CDS.328.
- Phosphoenolpyruvate + Shikimate 5-phosphate ⇌ 5-O-(1-Carboxyvinyl)-3-phosphoshikimate + phosphate in the cytosol. 3-phosphoshikimate 1-carboxyvinyltransferase (EC 2.5.1.19), encoded by g.239977.CDS.1929.
- 5-O-(1-Carboxyvinyl)-3-phosphoshikimate → chorismate + phosphate in the cytosol. chorismate synthase (EC 4.2.3.5), encoded by g.239977.CDS.572.
- chorismate → Prephenate in the cytosol. chorismate mutase (EC 5.4.99.5), no gene assigned.
- L-Arogenate + Oxaloacetate ⇌ L-aspartate + Prephenate in the cytosol. L-arogenate:2-oxoglutarate aminotransferase (EC 2.6.1.57), encoded by g.239977.CDS.1893.
- H+ + Prephenate → CO2 + H2O + keto-phenylpyruvate in the cytosol. prephenate dehydratase (EC 4.2.1.51), encoded by g.239977.CDS.626.
- 2-Oxoglutarate + L-phenylalanine ⇌ L-glutamate + keto-phenylpyruvate in the cytosol. Phenylalanine Transaminase (EC 2.6.1.1, 2.6.1.42, 2.6.1.5, 2.6.1.57, 2.6.1.58, 2.6.1.9), encoded by g.239977.CDS.1893 or (unknown gene and g.239977.CDS.517).
- H+ + L-phenylalanine → CO2 + 2-phenylethanamine in the cytosol. L-Phenylalanine Carboxy-Lyase (EC 4.1.1.28, 4.1.1.53), encoded by g.239977.CDS.1802.

Subsystem: Phenylalanine metabolism